Transport in an organism or community that the file does not name (part 38 of 103)
Subsystem of modelKMX_Insulin (edkerk/pcSecYeastSpecies), a genome-scale metabolic model of an organism or community that the file does not name. It holds 21468 reactions and 269 genes.
The model file names no subsystems; reactions are grouped by the subsystem or pathway that their identifiers have in BiGG, VMH, KEGG or MetaCyc, so a group may be only a fragment of its pathway.

reaction | equation | compartment | EC | gene rule | PMID
r_0236_rvs_complex_formation | KLMA 60271 folding [mitochondrion] → r 0236 rvs complex [cytoplasm] | several | - | - | -
r_0237_fwd_complex_formation | KLMA 60271 folding [mitochondrion] → r 0237 fwd complex [cytoplasm] | several | - | - | -
r_0237_rvs_complex_formation | KLMA 60271 folding [mitochondrion] → r 0237 rvs complex [cytoplasm] | several | - | - | -
r_0238_1_complex_formation | KLMA 70184 folding [mitochondrion] → r 0238 1 complex [cytoplasm] | several | - | - | -
r_0241_fwd_complex_formation | KLMA 60271 folding [mitochondrion] → r 0241 fwd complex [cytoplasm] | several | - | - | -
r_0241_rvs_complex_formation | KLMA 60271 folding [mitochondrion] → r 0241 rvs complex [cytoplasm] | several | - | - | -
r_0242_fwd_complex_formation | KLMA 60271 folding [mitochondrion] → r 0242 fwd complex [cytoplasm] | several | - | - | -
r_0242_rvs_complex_formation | KLMA 60271 folding [mitochondrion] → r 0242 rvs complex [cytoplasm] | several | - | - | -
r_0243_1_complex_formation | KLMA 70184 folding [mitochondrion] → r 0243 1 complex [cytoplasm] | several | - | - | -
r_0246_fwd_complex_formation | KLMA 60271 folding [mitochondrion] → r 0246 fwd complex [cytoplasm] | several | - | - | -
r_0246_rvs_complex_formation | KLMA 60271 folding [mitochondrion] → r 0246 rvs complex [cytoplasm] | several | - | - | -
r_0247_fwd_complex_formation | KLMA 60271 folding [mitochondrion] → r 0247 fwd complex [cytoplasm] | several | - | - | -
r_0247_rvs_complex_formation | KLMA 60271 folding [mitochondrion] → r 0247 rvs complex [cytoplasm] | several | - | - | -
r_0248_1_complex_formation | KLMA 70184 folding [mitochondrion] → r 0248 1 complex [cytoplasm] | several | - | - | -
r_0253_fwd_complex_formation | KLMA 60271 folding [mitochondrion] → r 0253 fwd complex [cytoplasm] | several | - | - | -
r_0253_rvs_complex_formation | KLMA 60271 folding [mitochondrion] → r 0253 rvs complex [cytoplasm] | several | - | - | -
r_0254_fwd_complex_formation | KLMA 60271 folding [mitochondrion] → r 0254 fwd complex [cytoplasm] | several | - | - | -
r_0254_rvs_complex_formation | KLMA 60271 folding [mitochondrion] → r 0254 rvs complex [cytoplasm] | several | - | - | -
r_0255_1_complex_formation | KLMA 70184 folding [mitochondrion] → r 0255 1 complex [cytoplasm] | several | - | - | -
r_0258_fwd_complex_formation | KLMA 60271 folding [mitochondrion] → r 0258 fwd complex [cytoplasm] | several | - | - | -
r_0258_rvs_complex_formation | KLMA 60271 folding [mitochondrion] → r 0258 rvs complex [cytoplasm] | several | - | - | -
r_0259_fwd_complex_formation | KLMA 60271 folding [mitochondrion] → r 0259 fwd complex [cytoplasm] | several | - | - | -
r_0259_rvs_complex_formation | KLMA 60271 folding [mitochondrion] → r 0259 rvs complex [cytoplasm] | several | - | - | -
r_0260_1_complex_formation | KLMA 70184 folding [mitochondrion] → r 0260 1 complex [cytoplasm] | several | - | - | -
r_0273_fwd_complex_formation | KLMA 60271 folding [mitochondrion] → r 0273 fwd complex [cytoplasm] | several | - | - | -
r_0273_rvs_complex_formation | KLMA 60271 folding [mitochondrion] → r 0273 rvs complex [cytoplasm] | several | - | - | -
r_0274_fwd_complex_formation | KLMA 60271 folding [mitochondrion] → r 0274 fwd complex [cytoplasm] | several | - | - | -
r_0274_rvs_complex_formation | KLMA 60271 folding [mitochondrion] → r 0274 rvs complex [cytoplasm] | several | - | - | -
r_0275_complex_formation | KLMA 60086 folding [peroxisome] → r 0275 complex [cytoplasm] | several | - | - | -
r_0278_fwd_complex_formation | KLMA 70426 folding [peroxisome] → r 0278 fwd complex [cytoplasm] | several | - | - | -
r_0278_rvs_complex_formation | KLMA 70426 folding [peroxisome] → r 0278 rvs complex [cytoplasm] | several | - | - | -
r_0279_fwd_complex_formation | KLMA 70426 folding [peroxisome] → r 0279 fwd complex [cytoplasm] | several | - | - | -
r_0279_rvs_complex_formation | KLMA 70426 folding [peroxisome] → r 0279 rvs complex [cytoplasm] | several | - | - | -
r_0280_1_fwd_complex_formation | KLMA 70426 folding [peroxisome] → r 0280 1 fwd complex [cytoplasm] | several | - | - | -
r_0280_1_rvs_complex_formation | KLMA 70426 folding [peroxisome] → r 0280 1 rvs complex [cytoplasm] | several | - | - | -
r_0281_1_fwd_complex_formation | KLMA 70426 folding [peroxisome] → r 0281 1 fwd complex [cytoplasm] | several | - | - | -
r_0281_1_rvs_complex_formation | KLMA 70426 folding [peroxisome] → r 0281 1 rvs complex [cytoplasm] | several | - | - | -
r_0282_fwd_complex_formation | KLMA 70426 folding [peroxisome] → r 0282 fwd complex [cytoplasm] | several | - | - | -
r_0282_rvs_complex_formation | KLMA 70426 folding [peroxisome] → r 0282 rvs complex [cytoplasm] | several | - | - | -
r_0283_fwd_complex_formation | KLMA 70426 folding [peroxisome] → r 0283 fwd complex [cytoplasm] | several | - | - | -
r_0283_rvs_complex_formation | KLMA 70426 folding [peroxisome] → r 0283 rvs complex [cytoplasm] | several | - | - | -
r_0284_1_fwd_complex_formation | KLMA 70426 folding [peroxisome] → r 0284 1 fwd complex [cytoplasm] | several | - | - | -
r_0284_1_rvs_complex_formation | KLMA 70426 folding [peroxisome] → r 0284 1 rvs complex [cytoplasm] | several | - | - | -
r_0285_fwd_complex_formation | KLMA 70426 folding [peroxisome] → r 0285 fwd complex [cytoplasm] | several | - | - | -
r_0285_rvs_complex_formation | KLMA 70426 folding [peroxisome] → r 0285 rvs complex [cytoplasm] | several | - | - | -
r_0286_fwd_complex_formation | KLMA 70426 folding [peroxisome] → r 0286 fwd complex [cytoplasm] | several | - | - | -
r_0286_rvs_complex_formation | KLMA 70426 folding [peroxisome] → r 0286 rvs complex [cytoplasm] | several | - | - | -
r_0287_1_fwd_complex_formation | KLMA 70426 folding [peroxisome] → r 0287 1 fwd complex [cytoplasm] | several | - | - | -
r_0287_1_rvs_complex_formation | KLMA 70426 folding [peroxisome] → r 0287 1 rvs complex [cytoplasm] | several | - | - | -
r_0288_1_fwd_complex_formation | KLMA 70426 folding [peroxisome] → r 0288 1 fwd complex [cytoplasm] | several | - | - | -
r_0288_1_rvs_complex_formation | KLMA 70426 folding [peroxisome] → r 0288 1 rvs complex [cytoplasm] | several | - | - | -
r_0289_1_fwd_complex_formation | KLMA 70426 folding [peroxisome] → r 0289 1 fwd complex [cytoplasm] | several | - | - | -
r_0289_1_rvs_complex_formation | KLMA 70426 folding [peroxisome] → r 0289 1 rvs complex [cytoplasm] | several | - | - | -
r_0290_1_fwd_complex_formation | KLMA 70426 folding [peroxisome] → r 0290 1 fwd complex [cytoplasm] | several | - | - | -
r_0290_1_rvs_complex_formation | KLMA 70426 folding [peroxisome] → r 0290 1 rvs complex [cytoplasm] | several | - | - | -
r_0291_fwd_complex_formation | KLMA 70426 folding [peroxisome] → r 0291 fwd complex [cytoplasm] | several | - | - | -
r_0291_rvs_complex_formation | KLMA 70426 folding [peroxisome] → r 0291 rvs complex [cytoplasm] | several | - | - | -
r_0292_fwd_complex_formation | KLMA 70426 folding [peroxisome] → r 0292 fwd complex [cytoplasm] | several | - | - | -
r_0292_rvs_complex_formation | KLMA 70426 folding [peroxisome] → r 0292 rvs complex [cytoplasm] | several | - | - | -
r_0293_1_fwd_complex_formation | KLMA 70426 folding [peroxisome] → r 0293 1 fwd complex [cytoplasm] | several | - | - | -
r_0293_1_rvs_complex_formation | KLMA 70426 folding [peroxisome] → r 0293 1 rvs complex [cytoplasm] | several | - | - | -
r_0294_1_fwd_complex_formation | KLMA 70426 folding [peroxisome] → r 0294 1 fwd complex [cytoplasm] | several | - | - | -
r_0294_1_rvs_complex_formation | KLMA 70426 folding [peroxisome] → r 0294 1 rvs complex [cytoplasm] | several | - | - | -
r_0295_fwd_complex_formation | KLMA 70426 folding [peroxisome] → r 0295 fwd complex [cytoplasm] | several | - | - | -
r_0295_rvs_complex_formation | KLMA 70426 folding [peroxisome] → r 0295 rvs complex [cytoplasm] | several | - | - | -
r_0296_fwd_complex_formation | KLMA 70426 folding [peroxisome] → r 0296 fwd complex [cytoplasm] | several | - | - | -
r_0296_rvs_complex_formation | KLMA 70426 folding [peroxisome] → r 0296 rvs complex [cytoplasm] | several | - | - | -
r_0297_1_fwd_complex_formation | KLMA 70426 folding [peroxisome] → r 0297 1 fwd complex [cytoplasm] | several | - | - | -
r_0297_1_rvs_complex_formation | KLMA 70426 folding [peroxisome] → r 0297 1 rvs complex [cytoplasm] | several | - | - | -
r_0298_1_fwd_complex_formation | KLMA 70426 folding [peroxisome] → r 0298 1 fwd complex [cytoplasm] | several | - | - | -
r_0298_1_rvs_complex_formation | KLMA 70426 folding [peroxisome] → r 0298 1 rvs complex [cytoplasm] | several | - | - | -
r_0299_fwd_complex_formation | KLMA 70426 folding [peroxisome] → r 0299 fwd complex [cytoplasm] | several | - | - | -
r_0299_rvs_complex_formation | KLMA 70426 folding [peroxisome] → r 0299 rvs complex [cytoplasm] | several | - | - | -
r_0300_fwd_complex_formation | KLMA 70426 folding [peroxisome] → r 0300 fwd complex [cytoplasm] | several | - | - | -
r_0300_rvs_complex_formation | KLMA 70426 folding [peroxisome] → r 0300 rvs complex [cytoplasm] | several | - | - | -
r_0301_fwd_complex_formation | KLMA 60271 folding [mitochondrion] → r 0301 fwd complex [cytoplasm] | several | - | - | -
r_0301_rvs_complex_formation | KLMA 60271 folding [mitochondrion] → r 0301 rvs complex [cytoplasm] | several | - | - | -
r_0302_fwd_complex_formation | KLMA 60271 folding [mitochondrion] → r 0302 fwd complex [cytoplasm] | several | - | - | -
r_0302_rvs_complex_formation | KLMA 60271 folding [mitochondrion] → r 0302 rvs complex [cytoplasm] | several | - | - | -
r_0303_fwd_complex_formation | KLMA 60271 folding [mitochondrion] → r 0303 fwd complex [cytoplasm] | several | - | - | -
r_0303_rvs_complex_formation | KLMA 60271 folding [mitochondrion] → r 0303 rvs complex [cytoplasm] | several | - | - | -
r_0304_fwd_complex_formation | KLMA 60271 folding [mitochondrion] → r 0304 fwd complex [cytoplasm] | several | - | - | -
r_0304_rvs_complex_formation | KLMA 60271 folding [mitochondrion] → r 0304 rvs complex [cytoplasm] | several | - | - | -
r_0305_fwd_complex_formation | KLMA 60271 folding [mitochondrion] → r 0305 fwd complex [cytoplasm] | several | - | - | -
r_0305_rvs_complex_formation | KLMA 60271 folding [mitochondrion] → r 0305 rvs complex [cytoplasm] | several | - | - | -
r_0306_fwd_complex_formation | KLMA 60271 folding [mitochondrion] → r 0306 fwd complex [cytoplasm] | several | - | - | -
r_0306_rvs_complex_formation | KLMA 60271 folding [mitochondrion] → r 0306 rvs complex [cytoplasm] | several | - | - | -
r_0307_fwd_complex_formation | KLMA 60271 folding [mitochondrion] → r 0307 fwd complex [cytoplasm] | several | - | - | -
r_0307_rvs_complex_formation | KLMA 60271 folding [mitochondrion] → r 0307 rvs complex [cytoplasm] | several | - | - | -
r_0308_fwd_complex_formation | KLMA 60271 folding [mitochondrion] → r 0308 fwd complex [cytoplasm] | several | - | - | -
r_0308_rvs_complex_formation | KLMA 60271 folding [mitochondrion] → r 0308 rvs complex [cytoplasm] | several | - | - | -
r_0309_fwd_complex_formation | KLMA 60271 folding [mitochondrion] → r 0309 fwd complex [cytoplasm] | several | - | - | -
r_0309_rvs_complex_formation | KLMA 60271 folding [mitochondrion] → r 0309 rvs complex [cytoplasm] | several | - | - | -
r_0310_fwd_complex_formation | KLMA 60271 folding [mitochondrion] → r 0310 fwd complex [cytoplasm] | several | - | - | -
r_0310_rvs_complex_formation | KLMA 60271 folding [mitochondrion] → r 0310 rvs complex [cytoplasm] | several | - | - | -
r_0313_complex_formation | KLMA_20722_folding [endoplasmic reticulum] → r 0313 complex [cytoplasm] | several | - | - | -
r_0314_complex_formation | KLMA_30221_folding [endoplasmic reticulum] → r 0314 complex [cytoplasm] | several | - | - | -
r_0315_complex_formation | KLMA_20722_folding [endoplasmic reticulum] → r 0315 complex [cytoplasm] | several | - | - | -
r_0320_complex_formation | KLMA_20551_folding [endoplasmic reticulum] → r 0320 complex [cytoplasm] | several | - | - | -
r_0325_complex_formation | KLMA_20308_folding [endoplasmic reticulum] → r 0325 complex [cytoplasm] | several | - | - | -
r_0326_complex_formation | KLMA_60417_folding [endoplasmic reticulum] → r 0326 complex [cytoplasm] | several | - | - | -
r_0327_complex_formation | KLMA_50284_folding [endoplasmic reticulum] → r 0327 complex [cytoplasm] | several | - | - | -
r_0331_1_fwd_complex_formation | KLMA 70426 folding [peroxisome] → r 0331 1 fwd complex [cytoplasm] | several | - | - | -
r_0331_1_rvs_complex_formation | KLMA 70426 folding [peroxisome] → r 0331 1 rvs complex [cytoplasm] | several | - | - | -
r_0332_fwd_complex_formation | KLMA 70426 folding [peroxisome] → r 0332 fwd complex [cytoplasm] | several | - | - | -
r_0332_rvs_complex_formation | KLMA 70426 folding [peroxisome] → r 0332 rvs complex [cytoplasm] | several | - | - | -
r_0337_complex_formation | KLMA_60455_folding [endoplasmic reticulum] → r 0337 complex [cytoplasm] | several | - | - | -
r_0338_complex_formation | KLMA_60455_folding [endoplasmic reticulum] → r 0338 complex [cytoplasm] | several | - | - | -
r_0339_complex_formation | KLMA_60455_folding [endoplasmic reticulum] → r 0339 complex [cytoplasm] | several | - | - | -
r_0342_1_complex_formation | KLMA_30247_folding [endoplasmic reticulum] → r 0342 1 complex [cytoplasm] | several | - | - | -
r_0342_2_complex_formation | KLMA_30327_folding [endoplasmic reticulum] → r 0342 2 complex [cytoplasm] | several | - | - | -
r_0345_4_complex_formation | KLMA 20158 folding [mitochondrion] → r 0345 4 complex [cytoplasm] | several | - | - | -
r_0349_1_complex_formation | KLMA_30505_folding [endoplasmic reticulum] → r 0349 1 complex [cytoplasm] | several | - | - | -
r_0349_4_complex_formation | KLMA_60426_folding [endoplasmic reticulum] → r 0349 4 complex [cytoplasm] | several | - | - | -
r_0349_5_complex_formation | KLMA 10741 folding [nucleus] → r 0349 5 complex [cytoplasm] | several | - | - | -
r_0349_7_complex_formation | KLMA_10508_folding [endoplasmic reticulum] → r 0349 7 complex [cytoplasm] | several | - | - | -
r_0351_1_complex_formation | KLMA_30505_folding [endoplasmic reticulum] → r 0351 1 complex [cytoplasm] | several | - | - | -
r_0351_4_complex_formation | KLMA_60426_folding [endoplasmic reticulum] → r 0351 4 complex [cytoplasm] | several | - | - | -
r_0351_5_complex_formation | KLMA 10741 folding [nucleus] → r 0351 5 complex [cytoplasm] | several | - | - | -
r_0351_7_complex_formation | KLMA_10508_folding [endoplasmic reticulum] → r 0351 7 complex [cytoplasm] | several | - | - | -
r_0356_complex_formation | KLMA 30722 folding [mitochondrion] → r 0356 complex [cytoplasm] | several | - | - | -
r_0357_1_complex_formation | KLMA_30247_folding [endoplasmic reticulum] → r 0357 1 complex [cytoplasm] | several | - | - | -
r_0357_2_complex_formation | KLMA_30327_folding [endoplasmic reticulum] → r 0357 2 complex [cytoplasm] | several | - | - | -
r_0359_2_complex_formation | KLMA_40537_folding [endoplasmic reticulum] → r 0359 2 complex [cytoplasm] | several | - | - | -
r_0361_2_complex_formation | KLMA 70286 folding [mitochondrion] → r 0361 2 complex [cytoplasm] | several | - | - | -
r_0363_complex_formation | KLMA_60263_folding [endoplasmic reticulum] → r 0363 complex [cytoplasm] | several | - | - | -
r_0365_2_fwd_complex_formation | KLMA_40537_folding [endoplasmic reticulum] → r 0365 2 fwd complex [cytoplasm] | several | - | - | -
r_0365_2_rvs_complex_formation | KLMA_40537_folding [endoplasmic reticulum] → r 0365 2 rvs complex [cytoplasm] | several | - | - | -
r_0368_complex_formation | KLMA 10439 folding [mitochondrion] → r 0368 complex [cytoplasm] | several | - | - | -
r_0369_complex_formation | KLMA 60090 folding [nucleus] → r 0369 complex [cytoplasm] | several | - | - | -
r_0370_complex_formation | KLMA 60091 folding [mitochondrion] → r 0370 complex [cytoplasm] | several | - | - | -
r_0376_complex_formation | KLMA_60263_folding [endoplasmic reticulum] → r 0376 complex [cytoplasm] | several | - | - | -
r_0378_complex_formation | KLMA_60542_folding [endoplasmic reticulum] → r 0378 complex [cytoplasm] | several | - | - | -
r_0382_2_complex_formation | KLMA 70286 folding [mitochondrion] → r 0382 2 complex [cytoplasm] | several | - | - | -
r_0384_2_fwd_complex_formation | KLMA 70286 folding [mitochondrion] → r 0384 2 fwd complex [cytoplasm] | several | - | - | -
r_0384_2_rvs_complex_formation | KLMA 70286 folding [mitochondrion] → r 0384 2 rvs complex [cytoplasm] | several | - | - | -
r_0385_2_fwd_complex_formation | KLMA 70286 folding [mitochondrion] → r 0385 2 fwd complex [cytoplasm] | several | - | - | -
r_0385_2_rvs_complex_formation | KLMA 70286 folding [mitochondrion] → r 0385 2 rvs complex [cytoplasm] | several | - | - | -
r_0386_fwd_complex_formation | KLMA 30089 folding [mitochondrion] → r 0386 fwd complex [cytoplasm] | several | - | - | -
r_0386_rvs_complex_formation | KLMA 30089 folding [mitochondrion] → r 0386 rvs complex [cytoplasm] | several | - | - | -
r_0387_complex_formation | KLMA_40266_folding [endoplasmic reticulum] → r 0387 complex [cytoplasm] | several | - | - | -
r_0388_complex_formation | KLMA_40266_folding [endoplasmic reticulum] → r 0388 complex [cytoplasm] | several | - | - | -
r_0389_fwd_complex_formation | KLMA_20319_folding [endoplasmic reticulum] → r 0389 fwd complex [cytoplasm] | several | - | - | -
r_0389_rvs_complex_formation | KLMA_20319_folding [endoplasmic reticulum] → r 0389 rvs complex [cytoplasm] | several | - | - | -
r_0390_fwd_complex_formation | KLMA_60263_folding [endoplasmic reticulum] → r 0390 fwd complex [cytoplasm] | several | - | - | -
r_0390_rvs_complex_formation | KLMA_60263_folding [endoplasmic reticulum] → r 0390 rvs complex [cytoplasm] | several | - | - | -
r_0391_fwd_complex_formation | KLMA_60263_folding [endoplasmic reticulum] → r 0391 fwd complex [cytoplasm] | several | - | - | -
r_0391_rvs_complex_formation | KLMA_60263_folding [endoplasmic reticulum] → r 0391 rvs complex [cytoplasm] | several | - | - | -
r_0393_1_complex_formation | KLMA_10498_folding [endoplasmic reticulum] → r 0393 1 complex [cytoplasm] | several | - | - | -
r_0393_2_complex_formation | KLMA_10599_folding [endoplasmic reticulum] → r 0393 2 complex [cytoplasm] | several | - | - | -
r_0395_complex_formation | KLMA_20600_folding [endoplasmic reticulum] → r 0395 complex [cytoplasm] | several | - | - | -
r_0401_complex_formation | KLMA_30426_folding [endoplasmic reticulum] → r 0401 complex [cytoplasm] | several | - | - | -
r_0404_2_complex_formation | KLMA_10342_folding [endoplasmic reticulum] → r 0404 2 complex [cytoplasm] | several | - | - | -
r_0407_complex_formation | KLMA_30430_folding [endoplasmic reticulum] → r 0407 complex [cytoplasm] | several | - | - | -
r_0408_complex_formation | KLMA_30430_folding [endoplasmic reticulum] → r 0408 complex [cytoplasm] | several | - | - | -
r_0416_fwd_complex_formation | KLMA 70426 folding [peroxisome] → r 0416 fwd complex [cytoplasm] | several | - | - | -
r_0416_rvs_complex_formation | KLMA 70426 folding [peroxisome] → r 0416 rvs complex [cytoplasm] | several | - | - | -
r_0417_1_fwd_complex_formation | KLMA 70426 folding [peroxisome] → r 0417 1 fwd complex [cytoplasm] | several | - | - | -
r_0417_1_rvs_complex_formation | KLMA 70426 folding [peroxisome] → r 0417 1 rvs complex [cytoplasm] | several | - | - | -
r_0418_fwd_complex_formation | KLMA 70426 folding [peroxisome] → r 0418 fwd complex [cytoplasm] | several | - | - | -
r_0418_rvs_complex_formation | KLMA 70426 folding [peroxisome] → r 0418 rvs complex [cytoplasm] | several | - | - | -
r_0419_1_fwd_complex_formation | KLMA 70426 folding [peroxisome] → r 0419 1 fwd complex [cytoplasm] | several | - | - | -
r_0419_1_rvs_complex_formation | KLMA 70426 folding [peroxisome] → r 0419 1 rvs complex [cytoplasm] | several | - | - | -
r_0420_fwd_complex_formation | KLMA 70426 folding [peroxisome] → r 0420 fwd complex [cytoplasm] | several | - | - | -
r_0420_rvs_complex_formation | KLMA 70426 folding [peroxisome] → r 0420 rvs complex [cytoplasm] | several | - | - | -
r_0421_1_fwd_complex_formation | KLMA 70426 folding [peroxisome] → r 0421 1 fwd complex [cytoplasm] | several | - | - | -
r_0421_1_rvs_complex_formation | KLMA 70426 folding [peroxisome] → r 0421 1 rvs complex [cytoplasm] | several | - | - | -
r_0427_fwd_complex_formation | KLMA 20263 folding [peroxisome] → r 0427 fwd complex [cytoplasm] | several | - | - | -
r_0427_rvs_complex_formation | KLMA 20263 folding [peroxisome] → r 0427 rvs complex [cytoplasm] | several | - | - | -
r_0428_fwd_complex_formation | KLMA 20263 folding [peroxisome] → r 0428 fwd complex [cytoplasm] | several | - | - | -
r_0428_rvs_complex_formation | KLMA 20263 folding [peroxisome] → r 0428 rvs complex [cytoplasm] | several | - | - | -
r_0429_fwd_complex_formation | KLMA 60086 folding [peroxisome] → r 0429 fwd complex [cytoplasm] | several | - | - | -
r_0429_rvs_complex_formation | KLMA 60086 folding [peroxisome] → r 0429 rvs complex [cytoplasm] | several | - | - | -
r_0430_fwd_complex_formation | KLMA 60086 folding [peroxisome] → r 0430 fwd complex [cytoplasm] | several | - | - | -
r_0430_rvs_complex_formation | KLMA 60086 folding [peroxisome] → r 0430 rvs complex [cytoplasm] | several | - | - | -
r_0431_fwd_complex_formation | KLMA 60086 folding [peroxisome] → r 0431 fwd complex [cytoplasm] | several | - | - | -
r_0431_rvs_complex_formation | KLMA 60086 folding [peroxisome] → r 0431 rvs complex [cytoplasm] | several | - | - | -
r_0432_complex_formation | KLMA 60086 folding [peroxisome] → r 0432 complex [cytoplasm] | several | - | - | -
r_0433_fwd_complex_formation | KLMA 60086 folding [peroxisome] → r 0433 fwd complex [cytoplasm] | several | - | - | -
r_0433_rvs_complex_formation | KLMA 60086 folding [peroxisome] → r 0433 rvs complex [cytoplasm] | several | - | - | -
r_0434_fwd_complex_formation | KLMA 60086 folding [peroxisome] → r 0434 fwd complex [cytoplasm] | several | - | - | -
r_0434_rvs_complex_formation | KLMA 60086 folding [peroxisome] → r 0434 rvs complex [cytoplasm] | several | - | - | -
r_0435_fwd_complex_formation | KLMA 60086 folding [peroxisome] → r 0435 fwd complex [cytoplasm] | several | - | - | -
r_0435_rvs_complex_formation | KLMA 60086 folding [peroxisome] → r 0435 rvs complex [cytoplasm] | several | - | - | -
r_0436_fwd_complex_formation | KLMA 60086 folding [peroxisome] → r 0436 fwd complex [cytoplasm] | several | - | - | -
r_0436_rvs_complex_formation | KLMA 60086 folding [peroxisome] → r 0436 rvs complex [cytoplasm] | several | - | - | -
r_0437_fwd_complex_formation | KLMA 60086 folding [peroxisome] → r 0437 fwd complex [cytoplasm] | several | - | - | -
r_0437_rvs_complex_formation | KLMA 60086 folding [peroxisome] → r 0437 rvs complex [cytoplasm] | several | - | - | -
r_0438_fwd_complex_formation | KLMA 60086 folding [peroxisome] → r 0438 fwd complex [cytoplasm] | several | - | - | -
r_0438_rvs_complex_formation | KLMA 60086 folding [peroxisome] → r 0438 rvs complex [cytoplasm] | several | - | - | -
r_0440_1_complex_formation | KLMA 30300 folding [nucleus] → r 0440 1 complex [cytoplasm] | several | - | - | -
r_0440_2_complex_formation | KLMA 20408 folding [nucleus] → r 0440 2 complex [cytoplasm] | several | - | - | -
r_0440_3_complex_formation | KLMA 60284 folding [nucleus] → r 0440 3 complex [cytoplasm] | several | - | - | -
r_0440_4_complex_formation | KLMA 10772 folding [nucleus] → r 0440 4 complex [cytoplasm] | several | - | - | -
r_0440_6_complex_formation | KLMA 50295 folding [nucleus] → r 0440 6 complex [cytoplasm] | several | - | - | -
r_0440_7_complex_formation | KLMA 50381 folding[Golgi] [Golgi] → r 0440 7 complex [cytoplasm] | several | - | - | -
r_0441_1_complex_formation | KLMA 10772 folding [nucleus] → r 0441 1 complex [cytoplasm] | several | - | - | -
r_0444_complex_formation | KLMA 50381 folding[Golgi] [Golgi] → r 0444 complex [cytoplasm] | several | - | - | -
r_0446_2_complex_formation | KLMA 30292 folding [mitochondrion] → r 0446 2 complex [cytoplasm] | several | - | - | -
r_0448_2_complex_formation | KLMA 30679 folding [mitochondrion] → r 0448 2 complex [cytoplasm] | several | - | - | -
r_0452_1_complex_formation | KLMA 30281 folding[Golgi] [Golgi] → r 0452 1 complex [cytoplasm] | several | - | - | -
r_0452_2_complex_formation | KLMA 50381 folding[Golgi] [Golgi] → r 0452 2 complex [cytoplasm] | several | - | - | -
r_0455_2_complex_formation | KLMA_10794_folding [mitochondrial membrane] → r 0455 2 complex [cytoplasm] | several | - | - | -
r_0455_4_complex_formation | KLMA_10222_folding [mitochondrial membrane] → r 0455 4 complex [cytoplasm] | several | - | - | -
r_0455_5_complex_formation | KLMA 20808 folding [mitochondrion] → r 0455 5 complex [cytoplasm] | several | - | - | -
r_0455_9_complex_formation | KLMA 50381 folding[Golgi] [Golgi] → r 0455 9 complex [cytoplasm] | several | - | - | -
r_0456_1_complex_formation | KLMA 30281 folding[Golgi] [Golgi] → r 0456 1 complex [cytoplasm] | several | - | - | -
r_0456_3_complex_formation | KLMA 50381 folding[Golgi] [Golgi] → r 0456 3 complex [cytoplasm] | several | - | - | -
r_0463_complex_formation | KLMA 50381 folding[Golgi] [Golgi] → r 0463 complex [cytoplasm] | several | - | - | -
r_0464_1_complex_formation | KLMA 30281 folding[Golgi] [Golgi] → r 0464 1 complex [cytoplasm] | several | - | - | -
r_0464_3_complex_formation | KLMA 50381 folding[Golgi] [Golgi] → r 0464 3 complex [cytoplasm] | several | - | - | -
r_0465_1_complex_formation | KLMA 30281 folding[Golgi] [Golgi] → r 0465 1 complex [cytoplasm] | several | - | - | -
r_0465_2_complex_formation | KLMA 50381 folding[Golgi] [Golgi] → r 0465 2 complex [cytoplasm] | several | - | - | -
r_0466_complex_formation | KLMA 80296 folding [mitochondrion] → r 0466 complex [cytoplasm] | several | - | - | -
r_0469_2_complex_formation | KLMA 30679 folding [mitochondrion] → r 0469 2 complex [cytoplasm] | several | - | - | -
r_0474_2_complex_formation | KLMA 30679 folding [mitochondrion] → r 0474 2 complex [cytoplasm] | several | - | - | -
r_0480_2_fwd_complex_formation | KLMA 30292 folding [mitochondrion] → r 0480 2 fwd complex [cytoplasm] | several | - | - | -
r_0480_2_rvs_complex_formation | KLMA 30292 folding [mitochondrion] → r 0480 2 rvs complex [cytoplasm] | several | - | - | -
r_0485_1_complex_formation | KLMA 30281 folding[Golgi] [Golgi] → r 0485 1 complex [cytoplasm] | several | - | - | -
r_0485_3_complex_formation | KLMA 50381 folding[Golgi] [Golgi] → r 0485 3 complex [cytoplasm] | several | - | - | -
r_0487_2_complex_formation | KLMA 30679 folding [mitochondrion] → r 0487 2 complex [cytoplasm] | several | - | - | -
r_0491_2_complex_formation | KLMA 30679 folding [mitochondrion] → r 0491 2 complex [cytoplasm] | several | - | - | -
r_0492_complex_formation | KLMA 20057 folding [peroxisome] → r 0492 complex [cytoplasm] | several | - | - | -
r_0500_2_complex_formation | KLMA 30679 folding [mitochondrion] → r 0500 2 complex [cytoplasm] | several | - | - | -
r_0501_1_complex_formation | KLMA 30281 folding[Golgi] [Golgi] → r 0501 1 complex [cytoplasm] | several | - | - | -
r_0501_3_complex_formation | KLMA 50381 folding[Golgi] [Golgi] → r 0501 3 complex [cytoplasm] | several | - | - | -
r_0503_complex_formation | KLMA 40488 folding [mitochondrion] → r 0503 complex [cytoplasm] | several | - | - | -
r_0504_1_complex_formation | KLMA 30281 folding[Golgi] [Golgi] → r 0504 1 complex [cytoplasm] | several | - | - | -
r_0504_3_complex_formation | KLMA 50381 folding[Golgi] [Golgi] → r 0504 3 complex [cytoplasm] | several | - | - | -
r_0518_1_complex_formation | KLMA 30281 folding[Golgi] [Golgi] → r 0518 1 complex [cytoplasm] | several | - | - | -
r_0518_2_complex_formation | KLMA 50381 folding[Golgi] [Golgi] → r 0518 2 complex [cytoplasm] | several | - | - | -
r_0523_complex_formation | KLMA 50381 folding[Golgi] [Golgi] → r 0523 complex [cytoplasm] | several | - | - | -
r_0525_2_complex_formation | KLMA 30679 folding [mitochondrion] → r 0525 2 complex [cytoplasm] | several | - | - | -
r_0527_complex_formation | KLMA 50381 folding[Golgi] [Golgi] → r 0527 complex [cytoplasm] | several | - | - | -
r_0530_complex_formation | KLMA 50381 folding[Golgi] [Golgi] → r 0530 complex [cytoplasm] | several | - | - | -
r_0535_1_complex_formation | KLMA 30281 folding[Golgi] [Golgi] → r 0535 1 complex [cytoplasm] | several | - | - | -
r_0535_3_complex_formation | KLMA 50381 folding[Golgi] [Golgi] → r 0535 3 complex [cytoplasm] | several | - | - | -
r_0537_2_complex_formation | KLMA 30679 folding [mitochondrion] → r 0537 2 complex [cytoplasm] | several | - | - | -
r_0549_2_complex_formation | KLMA 30679 folding [mitochondrion] → r 0549 2 complex [cytoplasm] | several | - | - | -
r_0551_2_complex_formation | KLMA 30679 folding [mitochondrion] → r 0551 2 complex [cytoplasm] | several | - | - | -
r_0565_complex_formation | KLMA 50381 folding[Golgi] [Golgi] → r 0565 complex [cytoplasm] | several | - | - | -
r_0569_complex_formation | KLMA 50381 folding[Golgi] [Golgi] → r 0569 complex [cytoplasm] | several | - | - | -
r_0575_2_complex_formation | KLMA 30679 folding [mitochondrion] → r 0575 2 complex [cytoplasm] | several | - | - | -
r_0583_fwd_complex_formation | KLMA 70448 folding [nucleus] → r 0583 fwd complex [cytoplasm] | several | - | - | -
r_0583_rvs_complex_formation | KLMA 70448 folding [nucleus] → r 0583 rvs complex [cytoplasm] | several | - | - | -
r_0584_fwd_complex_formation | KLMA 40139 folding [mitochondrion] → r 0584 fwd complex [cytoplasm] | several | - | - | -
r_0584_rvs_complex_formation | KLMA 40139 folding [mitochondrion] → r 0584 rvs complex [cytoplasm] | several | - | - | -
r_0591_2_fwd_complex_formation | KLMA 40083 folding [peroxisome] → r 0591 2 fwd complex [cytoplasm] | several | - | - | -
r_0591_2_rvs_complex_formation | KLMA 40083 folding [peroxisome] → r 0591 2 rvs complex [cytoplasm] | several | - | - | -
r_0592_2_fwd_complex_formation | KLMA 40083 folding [peroxisome] → r 0592 2 fwd complex [cytoplasm] | several | - | - | -
r_0592_2_rvs_complex_formation | KLMA 40083 folding [peroxisome] → r 0592 2 rvs complex [cytoplasm] | several | - | - | -
r_0597_complex_formation | KLMA 30424 folding [mitochondrion] → r 0597 complex [cytoplasm] | several | - | - | -
r_0598_complex_formation | KLMA 30424 folding [mitochondrion] → r 0598 complex [cytoplasm] | several | - | - | -
r_0605_1_fwd_complex_formation | KLMA 80395 folding [mitochondrion] → r 0605 1 fwd complex [cytoplasm] | several | - | - | -
r_0605_1_rvs_complex_formation | KLMA 80395 folding [mitochondrion] → r 0605 1 rvs complex [cytoplasm] | several | - | - | -
r_0609_2_fwd_complex_formation | KLMA 50297 folding [mitochondrion] → r 0609 2 fwd complex [cytoplasm] | several | - | - | -
r_0609_2_rvs_complex_formation | KLMA 50297 folding [mitochondrion] → r 0609 2 rvs complex [cytoplasm] | several | - | - | -
r_0610_1_complex_formation | KLMA 10437 folding [peroxisome] → r 0610 1 complex [cytoplasm] | several | - | - | -
r_0610_2_complex_formation | KLMA 20774 folding [peroxisome] → r 0610 2 complex [cytoplasm] | several | - | - | -
r_0610_3_complex_formation | KLMA 30640 folding [peroxisome] → r 0610 3 complex [cytoplasm] | several | - | - | -
r_0615_complex_formation | KLMA 30530 folding [mitochondrion] → r 0615 complex [cytoplasm] | several | - | - | -
r_0616_1_fwd_complex_formation | KLMA 50050 folding [mitochondrion] → r 0616 1 fwd complex [cytoplasm] | several | - | - | -
r_0616_1_rvs_complex_formation | KLMA 50050 folding [mitochondrion] → r 0616 1 rvs complex [cytoplasm] | several | - | - | -
r_0617_1_fwd_complex_formation | KLMA 50050 folding [mitochondrion] → r 0617 1 fwd complex [cytoplasm] | several | - | - | -
r_0617_1_rvs_complex_formation | KLMA 50050 folding [mitochondrion] → r 0617 1 rvs complex [cytoplasm] | several | - | - | -
r_0618_complex_formation | KLMA 50297 folding [mitochondrion] → r 0618 complex [cytoplasm] | several | - | - | -
r_0619_complex_formation | KLMA 50297 folding [mitochondrion] → r 0619 complex [cytoplasm] | several | - | - | -
r_0636_complex_formation | KLMA 50333 folding [mitochondrion] → r 0636 complex [cytoplasm] | several | - | - | -
r_0637_complex_formation | KLMA 50231 folding [mitochondrion] → r 0637 complex [cytoplasm] | several | - | - | -
r_0640_4_fwd_complex_formation | KLMA 20158 folding [mitochondrion] → r 0640 4 fwd complex [cytoplasm] | several | - | - | -
r_0640_4_rvs_complex_formation | KLMA 20158 folding [mitochondrion] → r 0640 4 rvs complex [cytoplasm] | several | - | - | -
r_0640_5_fwd_complex_formation | KLMA 20005 folding [mitochondrion] → r 0640 5 fwd complex [cytoplasm] | several | - | - | -
r_0640_5_rvs_complex_formation | KLMA 20005 folding [mitochondrion] → r 0640 5 rvs complex [cytoplasm] | several | - | - | -
r_0640_7_fwd_complex_formation | KLMA 40624 folding [mitochondrion] → r 0640 7 fwd complex [cytoplasm] | several | - | - | -
r_0640_7_rvs_complex_formation | KLMA 40624 folding [mitochondrion] → r 0640 7 rvs complex [cytoplasm] | several | - | - | -
r_0641_4_fwd_complex_formation | KLMA 20158 folding [mitochondrion] → r 0641 4 fwd complex [cytoplasm] | several | - | - | -
r_0641_4_rvs_complex_formation | KLMA 20158 folding [mitochondrion] → r 0641 4 rvs complex [cytoplasm] | several | - | - | -
r_0641_5_fwd_complex_formation | KLMA 20005 folding [mitochondrion] → r 0641 5 fwd complex [cytoplasm] | several | - | - | -
r_0641_5_rvs_complex_formation | KLMA 20005 folding [mitochondrion] → r 0641 5 rvs complex [cytoplasm] | several | - | - | -
r_0641_7_fwd_complex_formation | KLMA 40624 folding [mitochondrion] → r 0641 7 fwd complex [cytoplasm] | several | - | - | -
r_0641_7_rvs_complex_formation | KLMA 40624 folding [mitochondrion] → r 0641 7 rvs complex [cytoplasm] | several | - | - | -
r_0649_3_fwd_complex_formation | KLMA 30325 folding [peroxisome] → r 0649 3 fwd complex [cytoplasm] | several | - | - | -
r_0649_3_rvs_complex_formation | KLMA 30325 folding [peroxisome] → r 0649 3 rvs complex [cytoplasm] | several | - | - | -
r_0650_2_fwd_complex_formation | KLMA 40083 folding [peroxisome] → r 0650 2 fwd complex [cytoplasm] | several | - | - | -
r_0650_2_rvs_complex_formation | KLMA 40083 folding [peroxisome] → r 0650 2 rvs complex [cytoplasm] | several | - | - | -
r_0651_2_fwd_complex_formation | KLMA 40083 folding [peroxisome] → r 0651 2 fwd complex [cytoplasm] | several | - | - | -
r_0651_2_rvs_complex_formation | KLMA 40083 folding [peroxisome] → r 0651 2 rvs complex [cytoplasm] | several | - | - | -
r_0652_1_complex_formation | KLMA 40047 folding [mitochondrion] → r 0652 1 complex [cytoplasm] | several | - | - | -
r_0654_complex_formation | KLMA 30325 folding [peroxisome] → r 0654 complex [cytoplasm] | several | - | - | -
r_0658_2_complex_formation | KLMA 40238 folding [mitochondrion] → r 0658 2 complex [cytoplasm] | several | - | - | -
r_0661_3_complex_formation | KLMA 30325 folding [peroxisome] → r 0661 3 complex [cytoplasm] | several | - | - | -
r_0662_2_fwd_complex_formation | KLMA 40083 folding [peroxisome] → r 0662 2 fwd complex [cytoplasm] | several | - | - | -
r_0662_2_rvs_complex_formation | KLMA 40083 folding [peroxisome] → r 0662 2 rvs complex [cytoplasm] | several | - | - | -
r_0663_2_complex_formation | KLMA 40083 folding [peroxisome] → r 0663 2 complex [cytoplasm] | several | - | - | -
r_0669_1_complex_formation | KLMA 40047 folding [mitochondrion] → r 0669 1 complex [cytoplasm] | several | - | - | -
r_0676_2_fwd_complex_formation | KLMA 40083 folding [peroxisome] → r 0676 2 fwd complex [cytoplasm] | several | - | - | -
r_0676_2_rvs_complex_formation | KLMA 40083 folding [peroxisome] → r 0676 2 rvs complex [cytoplasm] | several | - | - | -
r_0687_fwd_complex_formation | KLMA 70426 folding [peroxisome] → r 0687 fwd complex [cytoplasm] | several | - | - | -
r_0687_rvs_complex_formation | KLMA 70426 folding [peroxisome] → r 0687 rvs complex [cytoplasm] | several | - | - | -
r_0688_1_fwd_complex_formation | KLMA 70426 folding [peroxisome] → r 0688 1 fwd complex [cytoplasm] | several | - | - | -
r_0688_1_rvs_complex_formation | KLMA 70426 folding [peroxisome] → r 0688 1 rvs complex [cytoplasm] | several | - | - | -
r_0689_fwd_complex_formation | KLMA 70426 folding [peroxisome] → r 0689 fwd complex [cytoplasm] | several | - | - | -
r_0689_rvs_complex_formation | KLMA 70426 folding [peroxisome] → r 0689 rvs complex [cytoplasm] | several | - | - | -
r_0690_fwd_complex_formation | KLMA 70426 folding [peroxisome] → r 0690 fwd complex [cytoplasm] | several | - | - | -
r_0690_rvs_complex_formation | KLMA 70426 folding [peroxisome] → r 0690 rvs complex [cytoplasm] | several | - | - | -
r_0691_1_fwd_complex_formation | KLMA 70426 folding [peroxisome] → r 0691 1 fwd complex [cytoplasm] | several | - | - | -
r_0691_1_rvs_complex_formation | KLMA 70426 folding [peroxisome] → r 0691 1 rvs complex [cytoplasm] | several | - | - | -
r_0692_complex_formation | KLMA 30105 folding [mitochondrion] + KLMA 30148 folding [mitochondrion] → r 0692 complex [cytoplasm] | several | - | - | -
r_0693_1_fwd_complex_formation | KLMA 30105 folding [mitochondrion] → r 0693 1 fwd complex [cytoplasm] | several | - | - | -
r_0693_1_rvs_complex_formation | KLMA 30105 folding [mitochondrion] → r 0693 1 rvs complex [cytoplasm] | several | - | - | -
r_0693_2_fwd_complex_formation | KLMA 30148 folding [mitochondrion] → r 0693 2 fwd complex [cytoplasm] | several | - | - | -
r_0693_2_rvs_complex_formation | KLMA 30148 folding [mitochondrion] → r 0693 2 rvs complex [cytoplasm] | several | - | - | -
r_0698_2_complex_formation | KLMA 60226 folding [mitochondrion] → r 0698 2 complex [cytoplasm] | several | - | - | -
r_0699_2_complex_formation | KLMA 60226 folding [mitochondrion] → r 0699 2 complex [cytoplasm] | several | - | - | -
r_0701_2_complex_formation | KLMA 60393 folding [mitochondrion] → r 0701 2 complex [cytoplasm] | several | - | - | -